AGORA2 Enterococcus faecium E0333: Purine catabolism
Organism: Enterococcus faecium E0333
7 reactions and 6 genes.

- 5-amino-1-(5-phospho-D-ribosyl)imidazole-4-carboxylate + H+ => 5-amino-1-(5-phospho-D-ribosyl)imidazole + CO2 in the cytosol. 5aizc decarboxylase (EC 4.1.1.21), encoded by (OGG_RS06975 and OGG_RS06970) or OGG_RS06975 or OGG_RS06970.
- 2-deoxyadenosine + phosphate <=> 2-Deoxy-D-ribose 1-phosphate + Adenine in the cytosol. Purine-Nucleoside Phosphorylase (Deoxyadenosine) (EC 2.4.2.1), encoded by OGG_RS14490 or OGG_RS14485.
- Deoxyguanosine + phosphate <=> 2-Deoxy-D-ribose 1-phosphate + Guanine in the cytosol. Purine-Nucleoside Phosphorylase (Deoxyguanosine) (EC 2.4.2.1, 2.4.2.4), encoded by OGG_RS14485 or OGG_RS14490.
- Deoxyinosine + phosphate <=> 2-Deoxy-D-ribose 1-phosphate + Hypoxanthine in the cytosol. Purine-Nucleoside Phosphorylase (Deoxyinosine) (EC 2.4.2.1, 2.4.2.4), encoded by OGG_RS14485 or OGG_RS14490.
- Inosine + phosphate <=> Hypoxanthine + alpha-D-Ribose 1-phosphate in the cytosol. Purine-Nucleoside Phosphorylase (Inosine) (EC 2.4.2.1, 2.4.2.15), encoded by OGG_RS14485 or OGG_RS14490.
- Guanosine + phosphate <=> Guanine + alpha-D-Ribose 1-phosphate in the cytosol. Purine-Nucleoside Phosphorylase (Guanosine) (EC 2.4.2.1, 2.4.2.15), encoded by OGG_RS14485 or OGG_RS14490.
- 5-Phospho-alpha-D-ribose 1-diphosphate + Xanthine => Diphosphate + Xanthosine 5-phosphate in the cytosol. xanthine phosphoribosyltransferase (EC 2.4.2.22, 2.4.2.8), encoded by OGG_RS18285 or OGG_RS06960.

Genes: OGG_RS06975, OGG_RS06970, OGG_RS14490, OGG_RS14485, OGG_RS18285, OGG_RS06960